AGORA2 Enterococcus faecium UAA909: Glutamate metabolism
Organism: Enterococcus faecium UAA909
5 reactions and 5 genes.

1. glutamate racemase (GLUR), EC 5.1.1.3
   D-Glutamate <=> L-glutamate  (cytosol)
   Genes: 1157476.3.983.peg

2. L-Alanine Transaminase (ALATA_L), EC 2.6.1.2
   2-Oxoglutarate + L-alanine <=> L-glutamate + Pyruvate  (cytosol)
   Genes: 1157476.3.1097.peg

3. Glutamine Synthetase (GLNS), EC 6.3.1.2
   ATP + L-glutamate + Ammonium => ADP + L-glutamine + proton + hydrogenphosphate  (cytosol)
   Genes: 1157476.3.2360_18.peg

4. glutaminase (GLUN), EC 1.4.1.13, 1.4.7.1, 3.5.1.2, 3.5.1.38, 4.3.3.6, 6.3.4.2, 6.3.5.2, 6.3.5.4, 6.3.5.5
   L-glutamine + Water => L-glutamate + Ammonium  (cytosol)
   Genes: 1157476.3.808.peg

5. glutamate dehydrogenase (NADP) (GLUDy), EC 1.4.1.4
   L-glutamate + Water + Nicotinamide adenine dinucleotide phosphate <=> 2-Oxoglutarate + proton + Nicotinamide adenine dinucleotide phosphate - reduced + Ammonium  (cytosol)
   Genes: 1157476.3.545_8.peg